One subsystem of Path2Models BMID000000141249, a genome-scale metabolic model of Riemerella anatipestifer (strain ATCC 11845 / DSM 15868 / JCM 9532 / NCTC 11014): 1 reaction and 1 gene.
The model assigns no subsystems; reactions are grouped by the KEGG pathway of their KEGG reaction, so a group may be only a fragment of its pathway. Arrows are two-way because the pipeline did not curate directions.

1. delta2-isopentenyl-diphosphate:tRNA isopentenyltransferase, EC 2.5.1.75, 2.5.1.8
   Dimethylallyl diphosphate + polynucleotide <-> diphosphate(3-) + tRNA containing 6-isopentenyladenosine  (intracellular)
   Genes: miaA

Subsystem: Zeatin biosynthesis